GCF_039521305.1 (pascalaldo/bigg_models_data): Alanine and Aspartate Metabolism
Organism: an organism or community that the file does not name
9 reactions and 15 genes.
The model file names no subsystems; reactions are grouped by the subsystem or pathway that their identifiers have in BiGG, VMH, KEGG or MetaCyc, so a group may be only a fragment of its pathway.

1. Alanine racemase (ALAR), EC 5.1.1.1
   L-Alanine <-> D-Alanine  (cytosol)
   Genes: CLOINNGCF_039521305_07090 or CLOINNGCF_039521305_18230 or CLOINNGCF_039521305_21410

2. L-alanine transaminase (ALATA_L), EC 2.6.1.2
   2-Oxoglutarate + L-Alanine <-> L-Glutamate + Pyruvate  (cytosol)
   Genes: CLOINNGCF_039521305_05615 or CLOINNGCF_039521305_15725

3. Aspartate transaminase (ASPTA), EC 2.6.1.1
   2-Oxoglutarate + L-Aspartate <-> L-Glutamate + Oxaloacetate  (cytosol)
   Genes: CLOINNGCF_039521305_06915 or CLOINNGCF_039521305_11660

4. E L-alanine-alpha-keto acid aminotransferase (ASPTA6), EC 2.6.1.12
   L-Alanine + Oxaloacetate <-> L-Aspartate + Pyruvate  (cytosol)
   Genes: CLOINNGCF_039521305_13075

5. Asparagine synthase (glutamine-hydrolysing) (ASNS1), EC 6.3.5.4
   L-Aspartate + ATP + L-Glutamine + H2O -> AMP + L-Asparagine + L-Glutamate + H+ + Diphosphate  (cytosol)
   Genes: CLOINNGCF_039521305_10530 or CLOINNGCF_039521305_11265 or CLOINNGCF_039521305_16465

6. L-asparaginase (ASNN), EC 3.5.1.1, 3.5.1.38, 3.5.5.4
   L-Asparagine + H2O -> L-Aspartate + Ammonium  (cytosol)
   Genes: CLOINNGCF_039521305_10530 or CLOINNGCF_039521305_13595

7. Asparagine synthetase (ASNS2), EC 6.3.1.1, 6.3.5.4
   L-Aspartate + ATP + Ammonium -> AMP + L-Asparagine + H+ + Diphosphate  (cytosol)
   Genes: CLOINNGCF_039521305_02025

8. Aspartate racemase (ASPR), EC 5.1.1.13
   D-Aspartate <-> L-Aspartate  (cytosol)
   Genes: CLOINNGCF_039521305_19820

9. L-aspartase (ASPT), EC 4.3.1.1
   L-Aspartate -> Fumarate + Ammonium  (cytosol)
   Genes: CLOINNGCF_039521305_11320

Genes: CLOINNGCF_039521305_07090, CLOINNGCF_039521305_18230, CLOINNGCF_039521305_21410, CLOINNGCF_039521305_05615, CLOINNGCF_039521305_15725, CLOINNGCF_039521305_10530, CLOINNGCF_039521305_13595, CLOINNGCF_039521305_11265, CLOINNGCF_039521305_16465, CLOINNGCF_039521305_02025, CLOINNGCF_039521305_19820, CLOINNGCF_039521305_11320, CLOINNGCF_039521305_06915, CLOINNGCF_039521305_11660, CLOINNGCF_039521305_13075